Aromatic Compounds Degradation, B Ketoadipate pathway in an organism or community that the file does not name
Subsystem of SRR9220007.asm1 (Gibbons-Lab/2021_microbiome_course_data), a genome-scale metabolic model of an organism or community that the file does not name. It holds 4 reactions and 1 gene.
The model file names no subsystems; reactions are grouped by the subsystem or pathway that their identifiers have in BiGG, VMH, KEGG or MetaCyc, so a group may be only a fragment of its pathway.

1. 3-oxoadipate enol-lactone hydrolase, EC 3.1.1.24
   5-Oxo-4,5-dihydrofuran-2-acetate + H2O -> 3-Oxoadipate + H+  (cytosol)

2. 3-oxoadipate CoA-transferase, EC 2.8.3.6
   3-Oxoadipate + Succinyl-CoA -> 3-Oxoadipyl-CoA + Succinate  (cytosol)

3. Protocatechuate 3 4 dioxygenase, EC 1.13.11.3
   3,4-Dihydroxybenzoate + O2 -> Cis,cis-Butadiene-1,2,4-tricarboxylate + 2 H+  (cytosol)

4. 3 carboxy cis cis muconate cycloisomerase, EC 5.5.1.2
   Cis,cis-Butadiene-1,2,4-tricarboxylate + H+ -> 4-Carboxymuconolactone  (cytosol)
   Genes: k141_5_99